iCS1224 (zoey-rw/soil_microbe_GEMs): Pentose phosphate pathway
Organism: an organism or community that the file does not name
16 reactions and 20 genes.
The model file names no subsystems; reactions are grouped by the subsystem or pathway that their identifiers have in BiGG, VMH, KEGG or MetaCyc, so a group may be only a fragment of its pathway.

1. 2-amino-2-deoxy-D-gluconate ammonia-lyase, EC 4.3.1.9
   Glucosaminate => NH3 + 2-keto-3-deoxygluconate  (cytosol_0)
   Genes: RL_RS29505

2. ATP:2-dehydro-3-deoxy-D-gluconate 6-phosphotransferase, EC 2.7.1.45
   ATP + 2-keto-3-deoxygluconate => ADP + H+ + 2-Keto-3-deoxy-6-phosphogluconate  (cytosol_0)
   Genes: RL_RS18270

3. 2-dehydro-3-deoxy-D-gluconate-6-phosphate D-glyceraldehyde-3-phosphate-lyase, EC 4.1.2.14
   2-Keto-3-deoxy-6-phosphogluconate => Pyruvate + Glyceraldehyde3-phosphate  (cytosol_0)
   Genes: RL_RS21465
   Note: Gene essential for growth in minimal media with mannitol; enzyme activity measured

4. transketolase - ribose-5-phosphate xylulose-5-phosphate, EC 2.2.1.1
   ribose-5-phosphate + D-Xylulose5-phosphate <=> Glyceraldehyde3-phosphate + Sedoheptulose7-phosphate  (cytosol_0)
   Genes: RL_RS20670
   Note: Gene required for growth in minimal media, enzyme activity measured

5. transaldolase, EC 2.2.1.2
   Glyceraldehyde3-phosphate + Sedoheptulose7-phosphate <=> D-fructose-6-phosphate + D-Erythrose4-phosphate  (cytosol_0)
   Genes: RL_RS21670
   Note: Insertions in this gene only had a detrimental effect in minimal media with glucose at 21% O2, enzyme activity measured

6. 2-Deoxy-D-ribose 1-phosphate 1,5-phosphomutase, EC 5.4.2.7
   deoxyribose-1-phosphate <=> deoxyribose-5-phosphate  (cytosol_0)
   Genes: RL_RS01095

7. 2-Deoxy-D-ribose-5-phosphate acetaldehyde-lyase, EC 4.1.2.4
   deoxyribose-5-phosphate => Acetaldehyde + Glyceraldehyde3-phosphate  (cytosol_0)
   Genes: RL_RS01070 or RL_RS14165

8. ATP:(R)-glycerate 2-phosphotransferase, EC 2.7.1.165
   ATP + Glycerate => ADP + H+ + 2-Phospho-D-glycerate  (cytosol_0)
   Genes: RL_RS10420

9. D-ribose kinase, EC 2.7.1.15
   ATP + D-Ribose => ADP + H+ + ribose-5-phosphate  (cytosol_0)
   Genes: RL_RS02225 or RL_RS14180 or RL_RS13620

10. ribose-phosphate pyrophosphokinase, EC 2.7.6.1
   ATP + ribose-5-phosphate <=> AMP + H+ + PRPP  (cytosol_0)
   Genes: RL_RS17860
   Note: Prs detected in bacteroid proteome; gene required for growth in minimal media with succinate and in complete media

11. D-Ribose 1,5-phosphomutase, EC 5.4.2.2
   Ribose 1-phosphate <=> ribose-5-phosphate  (cytosol_0)
   Genes: RL_RS01095

12. ribose-5-phosphate isomerase, EC 5.3.1.6
   ribose-5-phosphate <=> D-Ribulose5-phosphate  (cytosol_0)
   Genes: RL_RS13935 and RL_RS33975
   Note: Both genes required for growth in minimal media; enzyme activity measured

13. ribulose-5-phosphate epimerase, EC 5.1.3.1
   D-Ribulose5-phosphate <=> D-Xylulose5-phosphate  (cytosol_0)
   Genes: RL_RS13395
   Note: Gene required for growth in minimal media

14. phosphogluconolactonase, EC 3.1.1.31
   H2O + 6-phospho-D-glucono-1-5-lactone => H+ + 6-Phospho-D-gluconate  (cytosol_0)
   Genes: RL_RS03940
   Note: Gene required for growth in minimal media, enzyme activity measured

15. 6-Phospho-D-gluconate:NADP+ 2-oxidoreductase (decarboxylating), EC 1.1.1.44
   NADP + 6-Phospho-D-gluconate => NADPH + CO2 + D-Ribulose5-phosphate  (cytosol_0)
   Genes: RL_RS14495 or RL_RS20625
   Note: Both genes non-essential in minimal media; enzyme activity measured

16. phosphogluconate dehydratase, EC 4.2.1.12
   6-Phospho-D-gluconate => H2O + 2-Keto-3-deoxy-6-phosphogluconate  (cytosol_0)
   Genes: RL_RS03935
   Note: Gene required for growth in minimal media, enzyme activity measured

Genes: RL_RS29505, RL_RS01095, RL_RS01070, RL_RS14165, RL_RS18270, RL_RS10420, RL_RS17860, RL_RS02225, RL_RS14180, RL_RS13620, RL_RS13935, RL_RS33975, RL_RS14495, RL_RS20625, RL_RS13395, RL_RS20670, RL_RS21670, RL_RS03940, RL_RS03935, RL_RS21465